Leptolyngbya_sp.O-77 (paromita98/RECONSTRUCTION-OF-GENOME-SCALE-METABOLIC-MODEL): ethylene glycol degradation
Organism: an organism or community that the file does not name
6 reactions and 5 genes.

1. 1,2-Ethanediol:NAD+ oxidoreductase, EC 1.1.1.77
   NAD + 1,2-Ethanediol <=> H+ + NADH + Glycolaldehyde  (cytosol)
   Genes: NZ_AP017367_1_4647429_4644829

2. glycolaldehyde:NAD+ oxidoreductase, EC 1.2.1.21
   H2O + NAD + Glycolaldehyde <=> 2 H+ + NADH + Glycolate  (cytosol)
   Genes: NZ_AP017367_1_1610147_1608759 or NZ_AP017367_1_3377048_3378463 or NZ_AP017367_1_3406301_3404772 or NZ_AP017367_1_834856_833459

3. Propane-1,2-diol:NAD+ oxidoreductase, EC 1.1.1.77
   NAD + 1,2-Propanediol <=> H+ + NADH + L-Lactaldehyde  (cytosol)
   Genes: NZ_AP017367_1_4647429_4644829

4. (S)-lactaldehyde:NAD+ oxidoreductase, EC 1.2.1.21
   H2O + NAD + L-Lactaldehyde => 2 H+ + NADH + L-Lactate  (cytosol)
   Genes: NZ_AP017367_1_1610147_1608759 or NZ_AP017367_1_3377048_3378463 or NZ_AP017367_1_3406301_3404772 or NZ_AP017367_1_834856_833459

5. (S)-Propane-1,2-diol:NAD+ oxidoreductase, EC 1.1.1.77
   NAD + (2S)-propane-1,2-diol <=> H+ + NADH + L-Lactaldehyde  (cytosol)
   Genes: NZ_AP017367_1_4647429_4644829

6. (R)-Propane-1,2-diol:NAD+ oxidoreductase, EC 1.1.1.77
   NAD + (R)-1,2-Propanediol <=> H+ + NADH + D-Lactaldehyde  (cytosol)
   Genes: NZ_AP017367_1_4647429_4644829